One subsystem of KBase model GCF_001190945.1, a genome-scale metabolic model of Luteipulveratus mongoliensis: 42 reactions and 36 genes.
The model file names no subsystems; reactions are grouped by the subsystem or pathway that their identifiers have in BiGG, VMH, KEGG or MetaCyc, so a group may be only a fragment of its pathway.

- ATP + CMP + H+ <-> ADP + CDP in the cytosol. ATP:CMP phosphotransferase (EC 2.7.4.14, 2.7.4.25), encoded by VV02_RS15210. KEGG R00512.
- CDP + trdrd -> H2O + dCDP + trdox in the cytosol. 2'-Deoxycytidine diphosphate:oxidized-thioredoxin 2'-oxidoreductase (EC 1.17.4.1), encoded by VV02_RS04415 or VV02_RS04420. KEGG R02024.
- ATP + dCDP <-> ADP + dCTP in the cytosol. ATP:dCDP phosphotransferase (EC 2.7.4.6), encoded by VV02_RS18290. KEGG R02326.
- H2O + H+ + dCTP -> NH3 + dUTP in the cytosol. dCTP aminohydrolase (EC 3.5.4.13), encoded by VV02_RS24780. KEGG R02325.
- ATP + dUDP <-> ADP + dUTP in the cytosol. ATP:dUDP phosphotransferase (EC 2.7.4.6), encoded by VV02_RS18290. KEGG R02331.
- H2O + dUTP -> PPi + 2 H+ + dUMP in the cytosol. dUTP nucleotidohydrolase (EC 3.6.1.19, 3.6.1.23), encoded by VV02_RS16335. KEGG R02100.
- ATP + Deoxyuridine <-> ADP + H+ + dUMP in the cytosol. ATP:deoxyuridine 5'-phosphotransferase (EC 2.7.1.21), encoded by VV02_RS16375. KEGG R02099.
- H2O + dUMP -> Phosphate + Deoxyuridine in the cytosol. 2'-Deoxyuridine 5'-monophosphate phosphohydrolase (EC 3.1.3.5), encoded by VV02_RS24900 and VV02_RS24905 and VV02_RS07110. KEGG R02102.
- Phosphate + Deoxyuridine <-> Uracil + deoxyribose-1-phosphate in the cytosol. deoxyuridine:orthophosphate 2-deoxy-D-ribosyltransferase (EC 2.4.2.1, 2.4.2.23, 2.4.2.3), encoded by VV02_RS10195. KEGG R02484.
- Uracil + ribose-5-phosphate -> H2O + Pseudouridine 5'-phosphate in the cytosol. uracil hydro-lyase (adding D-ribose 5-phosphate;pseudouridine-5'-phosphate-forming) (EC 3.2.-.-, 4.2.1.70), encoded by (VV02_RS12365 and VV02_RS20880) or (VV02_RS17240 and VV02_RS15200). KEGG R01055.
- Uracil + PRPP -> PPi + H+ + UMP in the cytosol. UMP:diphosphate phospho-alpha-D-ribosyltransferase (EC 2.4.2.9), encoded by VV02_RS24340 and VV02_RS13905. KEGG R00966.
- H2O + UMP -> Phosphate + Uridine in the cytosol. Uridine 5'-monophosphate phosphohydrolase (EC 3.1.3.5), encoded by VV02_RS24900 and VV02_RS24905 and VV02_RS07110. KEGG R00963.
- ATP + H+ + UMP -> ADP + UDP in the cytosol. ATP:UMP phosphotransferase (EC 2.7.4.14, 2.7.4.22, 2.7.4.4), no gene assigned. KEGG R00158.
- Phosphate + Thymidine <-> Thymine + deoxyribose-1-phosphate in the cytosol. thymidine:phosphate deoxy-alpha-D-ribosyltransferase (EC 2.4.2.2, 2.4.2.4), encoded by VV02_RS10025. KEGG R01570.
- 5-10-Methylenetetrahydrofolate + dUMP -> dTMP + Dihydrofolate in the cytosol. 5,10-Methylenetetrahydrofolate:dUMP C-methyltransferase (EC 2.1.1.45), encoded by VV02_RS18160. KEGG R02101.
- H2O + dTMP -> Phosphate + Thymidine in the cytosol. Thymidylate 5'-phosphohydrolase (EC 3.1.3.35, 3.1.3.5), encoded by VV02_RS24900 and VV02_RS24905 and VV02_RS07110. KEGG R01569.
- ATP + Thymidine <-> ADP + H+ + dTMP in the cytosol. ATP:thymidine 5'-phosphotransferase (EC 2.7.1.21), encoded by VV02_RS16375. KEGG R01567.
- ATP + H+ + dTMP <-> ADP + dTDP in the cytosol. ATP:dTMP phosphotransferase (EC 2.7.4.12, 2.7.4.13, 2.7.4.9), encoded by VV02_RS23220. KEGG R02094.
- ATP + dTDP <-> ADP + TTP in the cytosol. ATP:dTDP phosphotransferase (EC 2.7.4.6), encoded by VV02_RS18290. KEGG R02093.
- ATP + H+ + dCMP <-> ADP + dCDP in the cytosol. ATP:dCMP phosphotransferase (EC 2.7.4.14, 2.7.4.25), encoded by VV02_RS15210. KEGG R01665.
- NADPH + H+ + trdox <-> NADP + trdrd in the cytosol. NADPH:oxidized-thioredoxin oxidoreductase (EC 1.6.4.5, 1.8.1.9), encoded by VV02_RS02250 and VV02_RS19270 and VV02_RS13460 and VV02_RS02430. KEGG R02016.
- UDP + trdrd -> H2O + dUDP + trdox in the cytosol. 2'-Deoxyuridine 5'-diphosphate:oxidized-thioredoxin 2'-oxidoreductase (EC 1.17.4.1), encoded by VV02_RS04415 or VV02_RS04420. KEGG R02018.
- ATP + CDP <-> ADP + CTP in the cytosol. ATP:CDP phosphotransferase (EC 2.7.4.6), encoded by VV02_RS18290. KEGG R00570.
- ATP + NH3 + UTP <-> ADP + Phosphate + CTP + 2 H+ in the cytosol. UTP:ammonia ligase(ADP-forming) (EC 6.3.4.2), encoded by VV02_RS13735. KEGG R00571.
- H2O + CTP + H+ -> NH3 + UTP in the cytosol. CTP aminohydrolase (EC 3.5.4.13), encoded by VV02_RS24780. KEGG R00568.
- H2O + ATP + L-Glutamine + UTP -> ADP + Phosphate + L-Glutamate + CTP + 2 H+ in the cytosol. UTP:L-glutamine amido-ligase (ADP-forming) (EC 6.3.4.2), encoded by VV02_RS13735. KEGG R00573.
- ATP + UDP <-> ADP + UTP in the cytosol. ATP:UDP phosphotransferase (EC 2.7.4.6), encoded by VV02_RS18290. KEGG R00156.
- H2O + dCMP -> Phosphate + Deoxycytidine in the cytosol. 2'-Deoxycytidine 5'-monophosphate phosphohydrolase (EC 3.1.3.-, 3.1.3.5), encoded by VV02_RS24900 and VV02_RS24905 and VV02_RS07110. KEGG R01664.
- H2O + H+ + Deoxycytidine -> NH3 + Deoxyuridine in the cytosol. Deoxycytidine aminohydrolase (EC 3.5.4.14, 3.5.4.5), encoded by VV02_RS10010. KEGG R02485.
- PRPP + Orotate -> PPi + H+ + Orotidylic acid in the cytosol. Orotidine-5'-phosphate:diphosphate phospho-alpha-D-ribosyl-transferase (EC 2.4.2.10), encoded by VV02_RS05985 and VV02_RS00215. KEGG R01870.
- H+ + Orotidylic acid -> CO2 + UMP in the cytosol. orotidine-5'-phosphate carboxy-lyase (UMP-forming) (EC 4.1.1.23), encoded by VV02_RS13930. KEGG R00965.
- H2O + S-Dihydroorotate <-> H+ + N-Carbamoyl-L-aspartate in the cytosol. (S)-Dihydroorotate amidohydrolase (EC 3.5.2.3), encoded by VV02_RS13915. KEGG R01993.
- H2O + 2',3'-Cyclic CMP -> H+ + 3'-CMP in the cytosol. 2',3'-Cyclic CMP 3'-nucleotidohydrolase (EC 3.1.4.16), encoded by VV02_RS11315. KEGG R03929.
- H2O + CMP -> Phosphate + Cytidine in the cytosol. Cytidine-5'-monophosphate phosphohydrolase (EC 3.1.3.5, 3.1.3.91), encoded by VV02_RS24900 and VV02_RS24905 and VV02_RS07110. KEGG R00511.
- ITP + Cytidine <-> CMP + H+ + IDP in the cytosol. ITP:cytidine 5'-phosphotransferase (EC 2.7.1.48), encoded by VV02_RS15210. KEGG R00962.
- H2O + H+ + Cytidine -> NH3 + Uridine in the cytosol. Cytidine aminohydrolase (EC 3.5.4.5), encoded by VV02_RS10010. KEGG R01878.
- H2O + 2',3'-Cyclic UMP -> H+ + 3'-UMP in the cytosol. 2',3'-Cyclic UMP 3'-nucleotidohydrolase (EC 3.1.4.16), encoded by VV02_RS11315. KEGG R03538.
- H2O + UppppU -> UTP + H+ + UMP in the cytosol. P1,P4-bis(5'-uridyl)-tetraphosphate uridylohydrolase (EC 3.6.1.17), encoded by VV02_RS12250. KEGG R00969.
- H2O + 2 ATP + L-Glutamine + H2CO3 -> 2 ADP + Phosphate + L-Glutamate + 2 H+ + Carbamoylphosphate in the cytosol. hydrogen-carbonate:L-glutamine amido-ligase (ADP-forming, carbamate-phosphorylating) (EC 6.3.5.5), encoded by VV02_RS13920 and VV02_RS13925. KEGG R00575.
- L-Aspartate + Carbamoylphosphate -> Phosphate + H+ + N-Carbamoyl-L-aspartate in the cytosol. Carbamoyl-phosphate:L-aspartate carbamoyltransferase (EC 2.1.3.2), encoded by VV02_RS13910. KEGG R01397.
- H2O + Hydrouracil -> H+ + 3-Ureidopropanoate in the cytosol. 5,6-Dihydrouracil amidohydrolase (EC 3.5.2.2), encoded by VV02_RS18360. KEGG R02269.
- H2O + Dihydrothymine -> H+ + 3-Ureidoisobutyrate in the cytosol. 5,6-Dihydrothymine amidohydrolase (EC 3.5.2.2), encoded by VV02_RS18360. KEGG R03055.

Genes: VV02_RS15210, VV02_RS18290, VV02_RS24900, VV02_RS24905, VV02_RS07110, VV02_RS13930, VV02_RS05985, VV02_RS00215, VV02_RS13915, VV02_RS11315, VV02_RS10025, VV02_RS16375, VV02_RS12365, VV02_RS20880, VV02_RS17240, VV02_RS15200, VV02_RS24340, VV02_RS13905, VV02_RS13735, VV02_RS13910, VV02_RS12250, VV02_RS24780, VV02_RS13920, VV02_RS13925, VV02_RS10010, VV02_RS18360, VV02_RS04415, VV02_RS04420, VV02_RS10195, VV02_RS16335, VV02_RS23220, VV02_RS02250, VV02_RS19270, VV02_RS13460, VV02_RS02430, VV02_RS18160

Subsystem: Pyrimidine metabolism